# Galactose metabolism - Ornithobacterium rhinotracheale ORT-UMN 88
KEGG pathway ori00052
Organism: Ornithobacterium rhinotracheale ORT-UMN 88 (Prokaryotes > Bacteria > Bacteroidota > Ornithobacterium)
Projected from a reference pathway through KEGG orthologs, so not all of it need apply to this organism.
Class: Metabolism > Carbohydrate metabolism

Galactose degradation, Leloir pathway, galactose => alpha-D-glucose-1P (module M00632, complete in this genome)
1. D-Galactose <=> alpha-D-Galactose (R10619, EC 5.1.3.3). Catalysed by aldose 1-epimerase: Q785_10270, Q785_03485.
2. alpha-D-Galactose => alpha-D-Galactose 1-phosphate. ATP + alpha-D-Galactose <=> ADP + alpha-D-Galactose 1-phosphate (R01092, EC 2.7.1.6). Catalysed by galactokinase: Q785_10260.
3. alpha-D-Galactose 1-phosphate + UDP-glucose <=> UDP-alpha-D-galactose + D-Glucose 1-phosphate. UDP-glucose + alpha-D-Galactose 1-phosphate <=> D-Glucose 1-phosphate + UDP-alpha-D-galactose (R00955, EC 2.7.7.12). Catalysed by UDPglucose--hexose-1-phosphate uridylyltransferase: Q785_03490.
4. UDP-alpha-D-galactose <=> UDP-glucose. UDP-glucose <=> UDP-alpha-D-galactose (R00291, EC 5.1.3.2). Catalysed by UDP-glucose 4-epimerase: Q785_08520, Q785_08040.

Further reactions
  D-Tagatose 6-phosphate <=> D-Tagatose 1,6-bisphosphate. D-Tagatose 6-phosphate + ATP <=> D-Tagatose 1,6-bisphosphate + ADP (R03236, EC 2.7.1.11). Catalysed by 6-phosphofructokinase 1: Q785_01070.
  D-Tagatose 6-phosphate <=> D-Tagatose 1,6-bisphosphate. CTP + D-Tagatose 6-phosphate <=> CDP + D-Tagatose 1,6-bisphosphate (R03237, EC 2.7.1.11). Catalysed by 6-phosphofructokinase 1: Q785_01070.
  D-Tagatose 6-phosphate <=> D-Tagatose 1,6-bisphosphate. UTP + D-Tagatose 6-phosphate <=> UDP + D-Tagatose 1,6-bisphosphate (R03238, EC 2.7.1.11). Catalysed by 6-phosphofructokinase 1: Q785_01070.
  D-Tagatose 6-phosphate <=> D-Tagatose 1,6-bisphosphate. ITP + D-Tagatose 6-phosphate <=> IDP + D-Tagatose 1,6-bisphosphate (R03239, EC 2.7.1.11). Catalysed by 6-phosphofructokinase 1: Q785_01070.
  Galactitol => Galactitol 1-phosphate. Galactitol + Protein N(pi)-phospho-L-histidine <=> Galactitol 1-phosphate + Protein histidine (R05570, EC 2.7.1.200). Catalysed by galactitol PTS system EIIC component: Q785_05070.
  Lactose => alpha-D-Glucose + D-Galactose. Lactose + H2O <=> alpha-D-Glucose + D-Galactose (R01678, EC 3.2.1.23). Catalysed by beta-galactosidase: Q785_07095, Q785_10770, Q785_06785.
  alpha-D-Glucose <=> alpha-D-Glucose 6-phosphate. ATP + alpha-D-Glucose <=> ADP + alpha-D-Glucose 6-phosphate (R01786, EC 2.7.1.2). Catalysed by glucokinase: Q785_00570.
  Galactan => D-Galactose. Galactan + H2O <=> D-Galactose + Galactan (R01105, EC 3.2.1.23). Catalysed by beta-galactosidase: Q785_07095, Q785_10770, Q785_06785.
  alpha-D-Galactosyl-(1->3)-1D-myo-inositol <=> D-Galactose + myo-Inositol. alpha-D-Galactosyl-(1->3)-1D-myo-inositol + H2O <=> myo-Inositol + D-Galactose (R01194, EC 3.2.1.22). Catalysed by alpha-galactosidase: Q785_01445, Q785_02870.
  Raffinose => Sucrose. Raffinose + H2O <=> D-Galactose + Sucrose (R01103, EC 3.2.1.22). Catalysed by alpha-galactosidase: Q785_01445, Q785_02870.
  Sucrose => D-Glucose + D-Fructose. Sucrose + H2O <=> D-Fructose + D-Glucose (R00801, EC 3.2.1.20). Catalysed by alpha-glucosidase: Q785_01900.
  Melibiose => D-Galactose + D-Glucose. Melibiose + H2O <=> D-Galactose + D-Glucose (R01101, EC 3.2.1.22). Catalysed by alpha-galactosidase: Q785_01445, Q785_02870.
  Stachyose => D-Galactose + Raffinose. Stachyose + H2O <=> Raffinose + D-Galactose (R03634, EC 3.2.1.22). Catalysed by alpha-galactosidase: Q785_01445, Q785_02870.
  D-Gal alpha 1->6D-Gal alpha 1->6D-Glucose => Melibiose + D-Galactose. D-Gal alpha 1->6D-Gal alpha 1->6D-Glucose + H2O <=> D-Galactose + Melibiose (R05549, EC 3.2.1.22). Catalysed by alpha-galactosidase: Q785_01445, Q785_02870.
  D-Glucose 1-phosphate <=> alpha-D-Glucose 6-phosphate (R00959, EC 5.4.2.2). Catalysed by phosphoglucomutase: Q785_00910.
  3-beta-D-Galactosyl-sn-glycerol <=> Glycerol + D-Galactose. 3-beta-D-Galactosyl-sn-glycerol + H2O <=> D-Galactose + Glycerol (R01104, EC 3.2.1.22). Catalysed by alpha-galactosidase: Q785_01445, Q785_02870.
  Epimelibiose <=> D-Mannose + D-Galactose. Epimelibiose + H2O <=> D-Mannose + D-Galactose (R01329, EC 3.2.1.22). Catalysed by alpha-galactosidase: Q785_01445, Q785_02870.
  Melibiitol <=> D-Sorbitol + D-Galactose. Melibiitol + H2O <=> D-Sorbitol + D-Galactose (R02926, EC 3.2.1.22). Catalysed by alpha-galactosidase: Q785_01445, Q785_02870.

Modules complete in this genome
  Galactose degradation, Leloir pathway, galactose => alpha-D-glucose-1P (M00632)
  UDP-Gal biosynthesis, Gal => UDP-Gal (M00554)
